A KEGG organism pathway
Organism: Rhodococcus sp. NyZ502 (Prokaryotes > Bacteria > Actinomycetota > Rhodococcus)
The steps and any description are KEGG's general ones. This genome's genes are matched to them by orthology.
Only part of this genome's gene assignments is listed here.

[Reaction sequence 1 (genes listed for only part of it)]
1. D-Galactose => alpha-D-Galactose. Reaction R10619.
2. alpha-D-Galactose => alpha-D-Galactose 1-phosphate. ATP + alpha-D-Galactose <=> ADP + alpha-D-Galactose 1-phosphate (R01092, EC 2.7.1.6). Catalysed by galactokinase: galK (ACBG85_26435).
3. alpha-D-Galactose 1-phosphate + UDP-glucose <=> UDP-alpha-D-galactose + D-Glucose 1-phosphate. Reaction R00955.
4. UDP-alpha-D-galactose <=> UDP-glucose. UDP-glucose <=> UDP-alpha-D-galactose (R00291, EC 5.1.3.2). Catalysed by UDP-glucose 4-epimerase: galE (ACBG85_13235).

[Further reactions]
D-Glucose 1-phosphate <=> alpha-D-Glucose 6-phosphate (R00959, EC 5.4.2.2). Catalysed by phosphoglucomutase: pgm (ACBG85_11250).

The pathway described above: Galactose metabolism - Rhodococcus sp. NyZ502
KEGG pathway rhny00052
Class: Metabolism > Carbohydrate metabolism

[Modules complete in this genome]
UDP-Gal biosynthesis, Gal => UDP-Gal (M00554)
UDP-Galf biosynthesis, UDP-Glc => UDP-Galf (M01004)
